A KEGG organism pathway
Organism: Cyprinus carpio (common carp) (Eukaryotes > Animals > Fishes > Cypriniformes) (part 2 of 2)
Derived from the reference map by orthology, which does not show that the pathway is active here.

[Further reactions]
* 2-Oxoglutarate <=> Succinyl-CoA. 2-Oxoglutarate + CoA + NAD+ <=> Succinyl-CoA + CO2 + NADH + H+ (R08549, EC 1.2.1.105). Catalysed by 2-oxoglutarate dehydrogenase E1 component: ogdhb (109058983), ogdhl (109083328), 109097361, 109107205, 109107634; dihydrolipoyl dehydrogenase: 109068193, dldh; 2-oxoglutarate dehydrogenase E2 component (dihydrolipoamide succinyltransferase): dlst (109077988), 122140210.
* L-Glutamate <=> 4-Aminobutanoate. L-Glutamate <=> 4-Aminobutanoate + CO2 (R00261, EC 4.1.1.15). Catalysed by glutamate decarboxylase: 109048922, gad2 (109049605), gad1a (109054551), 109063962, gad1b (109066144), 109085111, 109094980.
* 4-Aminobutanoate <=> Succinate semialdehyde. 4-Aminobutanoate + 2-Oxoglutarate <=> Succinate semialdehyde + L-Glutamate (R01648, EC 2.6.1.19). Catalysed by 4-aminobutyrate aminotransferase / (S)-3-amino-2-methylpropionate transaminase: abat (109058223), 109058381.
* L-Glutamate <=> L-Glutamyl-tRNA(Glu). tRNA(Glu) + L-Glutamate + ATP <=> L-Glutamyl-tRNA(Glu) + Diphosphate + AMP (R05578, EC 6.1.1.17). Catalysed by glutamyl-tRNA synthetase: ears2 (109067868); bifunctional glutamyl/prolyl-tRNA synthetase: eprs1 (109063733), 109102693.
* 5-Aminolevulinate <=> Porphobilinogen. 2 5-Aminolevulinate <=> Porphobilinogen + 2 H2O (R00036, EC 4.2.1.24). Catalysed by porphobilinogen synthase: 109088460, alad (109088512).
* Porphobilinogen <=> Hydroxymethylbilane. 4 Porphobilinogen + H2O <=> Hydroxymethylbilane + 4 Ammonia (R00084, EC 2.5.1.61). Catalysed by hydroxymethylbilane synthase: hmbsb (109075114), hmbsa (109090089), 109103214.
* Hydroxymethylbilane <=> Uroporphyrinogen III. Hydroxymethylbilane <=> Uroporphyrinogen III + H2O (R03165, EC 4.2.1.75). Catalysed by uroporphyrinogen-III synthase: uros (109076139).
* Isocitrate <=> 2-Oxoglutarate. Isocitrate + NAD+ <=> 2-Oxoglutarate + CO2 + NADH + H+ (R00709, EC 1.1.1.41). Catalysed by isocitrate dehydrogenase (NAD+): 109046286, idh3b (109081442), idh3g (109083286), 109088165, 109104289, idh3a (122135609), 122142522.
* 3-Phospho-D-glycerate <=> 3-Phosphonooxypyruvate. 3-Phospho-D-glycerate + NAD+ <=> 3-Phosphonooxypyruvate + NADH + H+ (R01513, EC 1.1.1.95). Catalysed by D-3-phosphoglycerate dehydrogenase / 2-oxoglutarate reductase: phgdh (109082255), 122146163.
* D-Ribose 5-phosphate <=> 5-Phospho-alpha-D-ribose 1-diphosphate. ATP + D-Ribose 5-phosphate <=> AMP + 5-Phospho-alpha-D-ribose 1-diphosphate (R01049, EC 2.7.6.1). Catalysed by ribose-phosphate pyrophosphokinase: 109101815, 122137431, 122143525.
* L-Pipecolate <=> (S)-2,3,4,5-Tetrahydropyridine-2-carboxylate. L-Pipecolate + Oxygen <=> (S)-2,3,4,5-Tetrahydropyridine-2-carboxylate + Hydrogen peroxide (R02204, EC 1.5.3.7). Catalysed by sarcosine oxidase / L-pipecolate oxidase: pipox (109103238).
* L-2-Aminoadipate 6-semialdehyde <=> L-2-Aminoadipate. L-2-Aminoadipate 6-semialdehyde + NAD+ + H2O <=> L-2-Aminoadipate + NADH + H+ (R03102, EC 1.2.1.31). Catalysed by aldehyde dehydrogenase family 7 member A1: aldh7a1.
* L-2-Aminoadipate 6-semialdehyde <=> L-2-Aminoadipate. L-2-Aminoadipate 6-semialdehyde + NADP+ + H2O <=> L-2-Aminoadipate + NADPH + H+ (R03103, EC 1.2.1.31). Catalysed by aldehyde dehydrogenase family 7 member A1: aldh7a1.
* L-Serine <=> 5,10-Methylenetetrahydromethanopterin. L-Serine + 5,6,7,8-Tetrahydromethanopterin <=> 5,10-Methylenetetrahydromethanopterin + Glycine + H2O (R09099, EC 2.1.2.1). Catalysed by glycine hydroxymethyltransferase: 109051580, 109113413, 122136526.
* 2-Phospho-D-glycerate <=> 3-Phospho-D-glycerate (R01518, EC 5.4.2.11). Catalysed by 2,3-bisphosphoglycerate-dependent phosphoglycerate mutase: 109058875, 109069455, pgam1a (109088346), 122135989, 122146120, 122149288; bisphosphoglycerate/phosphoglycerate mutase: 122135595, 122142439.
* alpha-D-Glucose 6-phosphate <=> beta-D-Fructose 6-phosphate (R02740, EC 5.3.1.9). Catalysed by glucose-6-phosphate isomerase: gpib, 109101932, 109101937.
* Homogentisate <=> 4-Maleylacetoacetate. Homogentisate + Oxygen <=> 4-Maleylacetoacetate (R02519, EC 1.13.11.5). Catalysed by homogentisate 1,2-dioxygenase: 109088610, hgd (109095912).
* 4-Maleylacetoacetate <=> 4-Fumarylacetoacetate (R03181, EC 5.2.1.2). Catalysed by maleylacetoacetate isomerase: gstz1 (109072904), 109089262, 109108225.
* 3-Fumarylpyruvate <=> Fumarate + Pyruvate. 3-Fumarylpyruvate + H2O <=> Fumarate + Pyruvate (R01085, EC 3.7.1.5). Catalysed by acylpyruvate hydrolase: 122136589, fahd1 (122138254).
* Gentisate aldehyde <=> 2,5-Dihydroxybenzoate. 2,5-Dihydroxybenzoate + Hydrogen peroxide <=> Gentisate aldehyde + Oxygen + H2O (R02657, EC 1.2.3.1). Catalysed by aldehyde oxidase: 109060027, aox5 (109090992).
* S-(Hydroxymethyl)glutathione <=> S-Formylglutathione. S-(Hydroxymethyl)glutathione + NAD+ <=> S-Formylglutathione + NADH + H+ (R06983, EC 1.1.1.284). Catalysed by S-(hydroxymethyl)glutathione dehydrogenase / alcohol dehydrogenase: 109086472, zgc:77938 (109089851), adh5 (109098299), 109100515, 109100516, 109100517.
* S-Formylglutathione <=> Formate. S-Formylglutathione + H2O <=> Formate + Glutathione (R00527, EC 3.1.2.12). Catalysed by S-formylglutathione hydrolase: 109095824, esd (109095826).
* 5-Methyltetrahydrofolate <=> 5,10-Methylenetetrahydrofolate. 5-Methyltetrahydrofolate + NADP+ <=> 5,10-Methylenetetrahydrofolate + NADPH + H+ (R01224, EC 1.5.1.53). Catalysed by methylenetetrahydrofolate reductase (NADPH): 109092734.
* Xanthine <=> Urate. Xanthine + NAD+ + H2O <=> Urate + NADH + H+ (R02103, EC 1.17.1.4). Catalysed by xanthine dehydrogenase/oxidase: 109084316, xdh (109107555).
* Urate <=> 5-Hydroxyisourate. Urate + Oxygen + H2O <=> 5-Hydroxyisourate + Hydrogen peroxide (R02106, EC 1.7.3.3). Catalysed by urate oxidase: 109098556.
* 5-Hydroxyisourate <=> 5-Hydroxy-2-oxo-4-ureido-2,5-dihydro-1H-imidazole-5-carboxylate. 5-Hydroxyisourate + H2O <=> 5-Hydroxy-2-oxo-4-ureido-2,5-dihydro-1H-imidazole-5-carboxylate (R06601, EC 3.5.2.17). Catalysed by 5-hydroxyisourate hydrolase: urahb (109083690), uraha (109095557).
* (S)-Allantoin <=> Allantoate. (S)-Allantoin + H2O <=> Allantoate (R02425, EC 3.5.2.5). Catalysed by allantoinase: zgc:103559 (109065222).
* Allantoate <=> (S)-Ureidoglycolate + Urea. Allantoate + H2O <=> (S)-Ureidoglycolate + Urea (R02422, EC 3.5.3.4). Catalysed by allantoicase: allc (109051032).
* Ammonia <=> L-Glutamine. ATP + L-Glutamate + Ammonia <=> ADP + Orthophosphate + L-Glutamine (R00253, EC 6.3.1.2). Catalysed by glutamine synthetase: 109046284, 109056015, 109069865, 109074426, glula (109080911), 109106083, 122144817, glulb (122145299), 122149284.
* 1,3,7-Trimethyluric acid <=> 3,6,8-Trimethylallantoin. 1,3,7-Trimethyluric acid + Oxygen + 2 H2O <=> 3,6,8-Trimethylallantoin + CO2 + Hydrogen peroxide (R07981, EC 1.7.3.3). Catalysed by urate oxidase: 109098556.
* 3'-Phosphoadenylyl sulfate <=> Adenylyl sulfate. 3'-Phosphoadenylyl sulfate + H2O <=> Adenylyl sulfate + Orthophosphate (R00508, EC 3.1.3.7). Catalysed by 3'(2'), 5'-bisphosphate nucleotidase: bpnt1 (109044913), 109047555; Golgi-resident PAP phosphatase: 109081559, bpnt2 (109089100).
* Sulfite <=> Sulfate. Sulfite + Oxygen + H2O <=> Sulfate + Hydrogen peroxide (R00533, EC 1.8.3.1). Catalysed by sulfite oxidase: suox (109048807).
* Hydrogen sulfide <=> S-Sulfanylglutathione. Hydrogen sulfide + Glutathione + Quinone <=> S-Sulfanylglutathione + Hydroquinone (R11929, EC 1.8.5.8). Catalysed by eukaryotic sulfide quinone oxidoreductase: 109109435.
* S-Sulfanylglutathione <=> Sulfite. S-Sulfanylglutathione + Oxygen + H2O <=> Glutathione + Sulfite (R08678, EC 1.13.11.18). Catalysed by sulfur dioxygenase: 109091107.
* Methanethiol <=> Hydrogen sulfide. Methanethiol + Oxygen + H2O <=> Hydrogen sulfide + Formaldehyde + Hydrogen peroxide (R01851, EC 1.8.3.4). Catalysed by methanethiol oxidase: 109063372, selenbp1 (109110040).
* Thiosulfate <=> Sulfite. Thiosulfate + Cyanide ion <=> Sulfite + Thiocyanate (R01931, EC 2.8.1.1). Catalysed by thiosulfate/3-mercaptopyruvate sulfurtransferase: 122136580, 122138178.
* Carbamoyl phosphate <=> Ammonia + CO2. 2 ATP + Ammonia + CO2 + H2O <=> 2 ADP + Orthophosphate + Carbamoyl phosphate (R00149, EC 6.3.4.16). Catalysed by carbamoyl-phosphate synthase (ammonia): cps1 (109083580).
* D-Glucose 1-phosphate <=> UDP-glucose. UTP + D-Glucose 1-phosphate <=> Diphosphate + UDP-glucose (R00289, EC 2.7.7.9). Catalysed by UTP--glucose-1-phosphate uridylyltransferase: 109106305, ugp2a (109106375), 109108011, ugp2b (109108182).
* UDP-glucose <=> UDP-glucuronate. UDP-glucose + H2O + 2 NAD+ <=> UDP-glucuronate + 2 NADH + 2 H+ (R00286, EC 1.1.1.22). Catalysed by UDPglucose 6-dehydrogenase: 109093097, ugdh (109093114).
* O-Phospho-L-serine <=> L-Serine. O-Phospho-L-serine + H2O <=> L-Serine + Orthophosphate (R00582, EC 3.1.3.3). Catalysed by phosphoserine phosphatase: psph (109067282).
* Ethanol <=> Acetaldehyde. Ethanol + NADP+ <=> Acetaldehyde + NADPH + H+ (R00746, EC 1.1.1.2). Catalysed by alcohol dehydrogenase (NADP+): akr1a1a (109046178), 109075806, 122145328.
* Ethanol <=> Acetaldehyde. Ethanol + NAD+ <=> Acetaldehyde + NADH + H+ (R00754, EC 1.1.1.1). Catalysed by S-(hydroxymethyl)glutathione dehydrogenase / alcohol dehydrogenase: 109086472, zgc:77938, adh5, 109100515, 109100516, 109100517.
* D-Fructose <=> D-Fructose 1-phosphate. ATP + D-Fructose <=> ADP + D-Fructose 1-phosphate (R00866, EC 2.7.1.3). Catalysed by ketohexokinase: 109062640, khk (109106840).
* D-Fructose 1-phosphate <=> Glycerone phosphate. D-Fructose 1-phosphate <=> Glycerone phosphate + D-Glyceraldehyde (R02568, EC 4.1.2.13). Catalysed by fructose-bisphosphate aldolase, class I: 109073536, aldob, 109097019, rskrb, 109103749, 109105028, 109108793, 122133997, aldoca, 122139046, 122141194.
* alpha-D-Glucose <=> beta-D-Glucose (R01602, EC 5.1.3.3). Catalysed by aldose 1-epimerase: galm (122139395).
* D-Glucono-1,5-lactone <=> D-Gluconic acid. D-Glucono-1,5-lactone + H2O <=> D-Gluconic acid (R01519, EC 3.1.1.17). Catalysed by gluconolactonase: rgn (109064102), 109068127.
* beta-D-Glucose <=> beta-D-Glucose 6-phosphate. ATP + beta-D-Glucose <=> ADP + beta-D-Glucose 6-phosphate (R01600, EC 2.7.1.1, 2.7.1.2). Catalysed by hexokinase: 109075845, 109082150, 109082154, 109082155, 109082157, 109082177, hk2 (109107149); glucokinase: gck (109100786), 109100787.
* beta-D-Glucose <=> beta-D-Glucose 6-phosphate. beta-D-Glucose + ADP <=> beta-D-Glucose 6-phosphate + AMP (R09086, EC 2.7.1.147). Catalysed by ADP-dependent glucokinase: 109050350, adpgk (109078646), 109085417, 109106857, adpgk2 (109108053).
* alpha-D-Glucose <=> alpha-D-Glucose 6-phosphate. ATP + alpha-D-Glucose <=> ADP + alpha-D-Glucose 6-phosphate (R01786, EC 2.7.1.1, 2.7.1.2). Catalysed by hexokinase: 109075845, 109082150, 109082154, 109082155, 109082157, 109082177, hk2; glucokinase: gck, 109100787.
* alpha-D-Glucose <=> alpha-D-Glucose 6-phosphate. alpha-D-Glucose + ADP <=> alpha-D-Glucose 6-phosphate + AMP (R09085, EC 2.7.1.147). Catalysed by ADP-dependent glucokinase: 109050350, adpgk, 109085417, 109106857, adpgk2.
* D-Glucose 1-phosphate <=> alpha-D-Glucose 6-phosphate (R00959, EC 5.4.2.2). Catalysed by phosphoglucomutase: 109072446, 109077313, pgm1 (109079955), 109083660, 109107947; phosphoglucomutase / phosphopentomutase: 109054660, 109103573.
* Butanoyl-CoA <=> Crotonoyl-CoA. Butanoyl-CoA + FAD <=> FADH2 + Crotonoyl-CoA (R01175, EC 1.3.8.1). Catalysed by butyryl-CoA dehydrogenase: acads (109098180), 122146482.
* Benzoyl phosphate <=> Benzoate. Benzoyl phosphate + H2O <=> Benzoate + Orthophosphate (R01421, EC 3.6.1.7). Catalysed by acylphosphatase: 109065854, acyp1 (109074454), 109089391.
* D-Glucuronate <=> D-Glucuronate 1-phosphate. ATP + D-Glucuronate <=> ADP + D-Glucuronate 1-phosphate (R01476, EC 2.7.1.43). Catalysed by glucuronokinase: 109049672.
* Pyridoxal <=> 4-Pyridoxate. Pyridoxal + Oxygen + H2O <=> 4-Pyridoxate + Hydrogen peroxide (R01709, EC 1.2.3.1). Catalysed by aldehyde oxidase: 109060027, aox5.
* Pyridoxamine <=> Pyridoxal. Pyridoxamine + H2O + Oxygen <=> Pyridoxal + Ammonia + Hydrogen peroxide (R01710, EC 1.4.3.5). Catalysed by pyridoxamine 5'-phosphate oxidase: 109099254, pnpo (122139234).
* Pyridoxine <=> Pyridoxal. Pyridoxine + Oxygen <=> Pyridoxal + Hydrogen peroxide (R01711, EC 1.4.3.5). Catalysed by pyridoxamine 5'-phosphate oxidase: 109099254, pnpo.
* L-Threonine <=> Glycine. L-Threonine <=> Glycine + Acetaldehyde (R00751, EC 4.1.2.48). Catalysed by threonine aldolase: 109046306, tha1 (109066238).
* (S)-Lactate <=> Pyruvate. (S)-Lactate + NAD+ <=> Pyruvate + NADH + H+ (R00703, EC 1.1.1.27). Catalysed by L-lactate dehydrogenase: 109062323, 109062325, ldhbb (109069955), ldhba (109071342), 109071380, 109099139.
* epsilon-Caprolactone <=> 6-Hydroxyhexanoic acid. epsilon-Caprolactone + H2O <=> 6-Hydroxyhexanoic acid (R03751, EC 3.1.1.17). Catalysed by gluconolactonase: rgn, 109068127.
* 6-Hydroxyhexanoic acid <=> Adipate semialdehyde. 6-Hydroxyhexanoic acid + NADP+ <=> Adipate semialdehyde + NADPH + H+ (R05231, EC 1.1.1.2). Catalysed by alcohol dehydrogenase (NADP+): akr1a1a, 109075806, 122145328.
* 3-Hydroxy-3-(4-methylpent-3-en-1-yl)glutaryl-CoA <=> 7-Methyl-3-oxo-6-octenoyl-CoA. 3-Hydroxy-3-(4-methylpent-3-en-1-yl)glutaryl-CoA <=> 7-Methyl-3-oxo-6-octenoyl-CoA + Acetate (R08090, EC 4.1.3.4). Catalysed by hydroxymethylglutaryl-CoA lyase: hmgcll1 (109061773), 109108399, hmgcl (122140161).
* 3-Hydroxy-5-methylhex-4-enoyl-CoA <=> 5-Methyl-3-oxo-4-hexenoyl-CoA. 3-Hydroxy-5-methylhex-4-enoyl-CoA + NAD+ <=> 5-Methyl-3-oxo-4-hexenoyl-CoA + NADH + H+ (R08094, EC 1.1.1.35). Catalysed by 3-hydroxyacyl-CoA dehydrogenase: 109046450, hadh.
* O-Phospho-L-serine <=> 3-Phosphonooxypyruvate. O-Phospho-L-serine + 2-Oxoglutarate <=> 3-Phosphonooxypyruvate + L-Glutamate (R04173, EC 2.6.1.52). Catalysed by phosphoserine aminotransferase: 109089869, psat1 (122137517).
* Protoanemonin <=> cis-Acetylacrylate. Protoanemonin + H2O <=> cis-Acetylacrylate (R05510, EC 3.1.1.45). Catalysed by carboxymethylenebutenolidase: cmbl (109049064).
* cis-4-Carboxymethylenebut-2-en-4-olide <=> 2-Maleylacetate. cis-4-Carboxymethylenebut-2-en-4-olide + H2O <=> 2-Maleylacetate (R03893, EC 3.1.1.45). Catalysed by carboxymethylenebutenolidase: cmbl.
* Chloroacetaldehyde <=> Chloroacetic acid. Chloroacetaldehyde + NAD+ + H2O <=> Chloroacetic acid + NADH + H+ (R05286, EC 1.2.1.3). Catalysed by aldehyde dehydrogenase (NAD+): aldh16a1, 109054941, 109061803, 109074157, 109083225, 109083231, aldh3a1, aldh3a2a.
* trans-3-Chloro-2-propene-1-ol <=> trans-3-Chloroallyl aldehyde. trans-3-Chloro-2-propene-1-ol + NAD+ <=> trans-3-Chloroallyl aldehyde + NADH + H+ (R05233, EC 1.1.1.1). Catalysed by S-(hydroxymethyl)glutathione dehydrogenase / alcohol dehydrogenase: 109086472, zgc:77938, adh5, 109100515, 109100516, 109100517.
* trans-3-Chloroallyl aldehyde <=> trans-3-Chloroacrylic acid. trans-3-Chloroallyl aldehyde + H2O <=> trans-3-Chloroacrylic acid + 2 H+ (R05237, EC 1.2.1.3). Catalysed by aldehyde dehydrogenase (NAD+): aldh16a1, 109054941, 109061803, 109074157, 109083225, 109083231, aldh3a1, aldh3a2a.
* cis-3-Chloro-2-propene-1-ol <=> cis-3-Chloroallyl aldehyde. cis-3-Chloro-2-propene-1-ol + NAD+ <=> cis-3-Chloroallyl aldehyde + NADH + H+ (R05234, EC 1.1.1.1). Catalysed by S-(hydroxymethyl)glutathione dehydrogenase / alcohol dehydrogenase: 109086472, zgc:77938, adh5, 109100515, 109100516, 109100517.
* cis-3-Chloroallyl aldehyde <=> cis-3-Chloroacrylic acid. cis-3-Chloroallyl aldehyde + H2O <=> cis-3-Chloroacrylic acid + 2 H+ (R05238, EC 1.2.1.3). Catalysed by aldehyde dehydrogenase (NAD+): aldh16a1, 109054941, 109061803, 109074157, 109083225, 109083231, aldh3a1, aldh3a2a.
* Phenylacetaldehyde <=> Phenylacetic acid. Phenylacetaldehyde + NAD+ + H2O <=> Phenylacetic acid + NADH + H+ (R02536, EC 1.2.1.5). Catalysed by aldehyde dehydrogenase (NAD(P)+): aldh3b1.
* Phenylacetaldehyde <=> Phenylacetic acid. Phenylacetaldehyde + NADP+ + H2O <=> Phenylacetic acid + NADPH + H+ (R02537, EC 1.2.1.5). Catalysed by aldehyde dehydrogenase (NAD(P)+): aldh3b1.
* cis-2-Chloro-4-carboxymethylenebut-2-en-1,4-olide <=> 2-Chloromaleylacetate. cis-2-Chloro-4-carboxymethylenebut-2-en-1,4-olide + H2O <=> 2-Chloromaleylacetate (R05511, EC 3.1.1.45). Catalysed by carboxymethylenebutenolidase: cmbl.
* trans-4-Carboxymethylenebut-2-en-4-olide <=> 2-Maleylacetate. trans-4-Carboxymethylenebut-2-en-4-olide + H2O <=> 2-Maleylacetate (R06838, EC 3.1.1.45). Catalysed by carboxymethylenebutenolidase: cmbl.
* 2,5-Dichloro-carboxymethylenebut-2-en-4-olide <=> 2,5-Dichloro-4-oxohex-2-enedioate. 2,5-Dichloro-carboxymethylenebut-2-en-4-olide + H2O <=> 2,5-Dichloro-4-oxohex-2-enedioate (R06835, EC 3.1.1.45). Catalysed by carboxymethylenebutenolidase: cmbl.
* 1-Hydroxymethylnaphthalene <=> 1-Naphthaldehyde. 1-Hydroxymethylnaphthalene + NAD+ <=> 1-Naphthaldehyde + NADH + H+ (R06917, EC 1.1.1.1). Catalysed by S-(hydroxymethyl)glutathione dehydrogenase / alcohol dehydrogenase: 109086472, zgc:77938, adh5, 109100515, 109100516, 109100517.
* (2-Naphthyl)methanol <=> 2-Naphthaldehyde. (2-Naphthyl)methanol + NAD+ <=> 2-Naphthaldehyde + NADH + H+ (R06927, EC 1.1.1.1). Catalysed by S-(hydroxymethyl)glutathione dehydrogenase / alcohol dehydrogenase: 109086472, zgc:77938, adh5, 109100515, 109100516, 109100517.
* 2,4-Diamino-6-nitrotoluene <=> 4-Acetamido-2-amino-6-nitrotoluene. 2,4-Diamino-6-nitrotoluene + Acetyl-CoA <=> 4-Acetamido-2-amino-6-nitrotoluene + CoA (R08036, EC 2.3.1.5). Catalysed by arylamine N-acetyltransferase: 109093152, 109098442.
* Citronellyl-CoA <=> Geranoyl-CoA. Citronellyl-CoA + Acceptor <=> Geranoyl-CoA + Reduced acceptor (R08089, EC 1.3.99.-). Catalysed by citronellyl-CoA dehydrogenase: 109046952.
* 5-Fluoromuconolactone <=> 2-Maleylacetate. 5-Fluoromuconolactone + H2O <=> 2-Maleylacetate + Hydrofluoric acid (R08120, EC 3.1.1.45). Catalysed by carboxymethylenebutenolidase: cmbl.
* 4-Fluoromuconolactone <=> 2-Maleylacetate. 4-Fluoromuconolactone + H2O <=> 2-Maleylacetate + Hydrofluoric acid (R08121, EC 3.1.1.45). Catalysed by carboxymethylenebutenolidase: cmbl.
* L-Fuconate <=> 2-Dehydro-3-deoxy-L-fuconate. L-Fuconate <=> 2-Dehydro-3-deoxy-L-fuconate + H2O (R03688, EC 4.2.1.68). Catalysed by L-fuconate dehydratase: enosf1 (109050275), 109082264.
* 2,3,5-Trichlorodienelactone <=> 2,3,5-Trichloromaleylacetate. 2,3,5-Trichlorodienelactone + H2O <=> 2,3,5-Trichloromaleylacetate (R09136, EC 3.1.1.45). Catalysed by carboxymethylenebutenolidase: cmbl.
* 3-Chloro-2-methyldienelactone <=> 3-Chloro-2-methylmaleylacetate. 3-Chloro-2-methyldienelactone + H2O <=> 3-Chloro-2-methylmaleylacetate (R09220, EC 3.1.1.45). Catalysed by carboxymethylenebutenolidase: cmbl.
* 2-Chloro-5-methyl-cis-dienelactone <=> 2-Chloro-5-methylmaleylacetate. 2-Chloro-5-methyl-cis-dienelactone + H2O <=> 2-Chloro-5-methylmaleylacetate (R09222, EC 3.1.1.45). Catalysed by carboxymethylenebutenolidase: cmbl.

[Other genes on the map]
* fuom (109083108): fucose mutarotase [K02431; EC 5.1.3.29]
* fuom (122139424): L-fucose mutarotase [K02431; EC 5.1.3.29]
* pdhx (109064662): dihydrolipoamide dehydrogenase-binding protein of pyruvate dehydrogenase complex [K13997]

The pathway described above: Microbial metabolism in diverse environments - Cyprinus carpio (common carp)
KEGG pathway ccar01120

[Modules complete in this genome]
* Pentose phosphate pathway (Pentose phosphate cycle) (M00004)
* Pentose phosphate pathway, oxidative phase, glucose-6P => ribulose-5P (M00006)
* Pentose phosphate pathway, non-oxidative phase, fructose-6P => ribose-5P (M00007)
